AGORA2 Escherichia coli PA40: Butanoate metabolism
Organism: Escherichia coli PA40
8 reactions and 7 genes.

reaction | equation | compartment | EC | gene rule | PMID
(S)-3-Hydroxybutanoyl-coa[c] 3-epimerase | (S)-3-hydroxybutanoyl-CoA(4-) <-> (R)-3-hydroxybutanoyl-CoA(4-) | cytosol | 5.1.2.3 | BE99_RS02255 or BE99_RS09655 | -
Acetyl-CoA:acetoacetyl-CoA transferase, reversible | Acetoacetyl-CoA + Acetate <-> Acetoacetate + Acetyl-CoA | cytosol | 2.8.3.8 | BE99_RS13630 and BE99_RS13630 | -
Acetyl-CoA:butyrate-CoA transferase, reversible | Acetate + Butanoyl-CoA <-> Acetyl-CoA + Butyrate | cytosol | 2.8.3.8 | BE99_RS13630 and BE99_RS13630 | -
glutaryl-CoA dehydrogenase | FAD + glutaryl-CoA(5-) + H+ -> crotonoyl-CoA(4-) + CO2 + FADH2 | cytosol | 1.3.8.6 | - | -
acyl-CoA dehydrogenase (butanoyl-CoA) | crotonoyl-CoA(4-) + H+ + NADH <-> Butanoyl-CoA + NAD+ | cytosol | 1.3.8.1 | BE99_RS23065 | -
malate decarboxylating oxidoreductase (decarboxylating) | D-Malate + NAD+ -> CO2 + NADH + Pyruvate | cytosol | 1.1.1.83 | BE99_RS13090 and BE99_RS13090 | -
succinate-semialdehyde dehydrogenase (NAD), reversible | H2O + NAD+ + Succinic semialdehyde <-> 2 H+ + NADH + Succinate | cytosol | 1.2.1.16, 1.2.1.24 | BE99_RS14735 | -
succinate-semialdehyde dehydrogenase (NADP), reversible | H2O + NADP+ + Succinic semialdehyde <-> 2 H+ + NADPH + Succinate | cytosol | 1.2.1.16 | BE99_RS08255 | -

Genes: BE99_RS02255, BE99_RS09655, BE99_RS13630, BE99_RS23065, BE99_RS13090, BE99_RS14735, BE99_RS08255